nucleoside and nucleotide degradation (archaea) in Serinicoccus marinus
Subsystem of Serinicoccus-marinus (paromita98/RECONSTRUCTION-OF-GENOME-SCALE-METABOLIC-MODEL), a genome-scale metabolic model of Serinicoccus marinus. It holds 16 reactions and 2 genes.

reaction | equation | compartment | EC | gene rule | PMID
rxn00018_c0: 3-phospho-D-glycerate carboxy-lyase (dimerizing; D-ribulose-1,5-bisphosphate-forming) | H2O + CO2 + D-Ribulose 1,5-bisphosphate -> 2 H+ + 2 3-Phosphoglycerate | cytosol | 4.1.1.39 | - | -
rxn01138_c0: Adenosine:phosphate alpha-D-ribosyltransferase | Phosphate + Adenosine <-> Adenine + Ribose 1-phosphate | cytosol | 2.4.2.1 | NZ_CP043808_1_244614_243925 | -
rxn01859_c0: Deoxyadenosine:orthophosphate ribosyltransferase | Phosphate + Deoxyadenosine <-> Adenine + deoxyribose-1-phosphate | cytosol | 2.4.2.1 | NZ_CP043808_1_244614_243925 | -
rxn01446_c0: Deoxyguanosine:orthophosphate ribosyltransferase | Phosphate + Deoxyguanosine <-> Guanine + deoxyribose-1-phosphate | cytosol | 2.4.2.2, 2.4.2.4 | NZ_CP043808_1_2293569_2292340 or NZ_CP043808_1_244614_243925 | -
rxn01548_c0: guanosine:phosphate alpha-D-ribosyltransferase | Phosphate + Guanosine <-> Ribose 1-phosphate + Guanine | cytosol | 2.4.2.1 | NZ_CP043808_1_244614_243925 | -
rxn01358_c0: inosine:phosphate alpha-D-ribosyltransferase | Phosphate + Inosine <-> Ribose 1-phosphate + HYXN | cytosol | 2.4.2.1 | NZ_CP043808_1_244614_243925 | -
rxn01985_c0: Deoxyinosine:orthophosphate ribosyltransferase | Phosphate + Deoxyinosine <-> HYXN + deoxyribose-1-phosphate | cytosol | 2.4.2.2, 2.4.2.4 | NZ_CP043808_1_2293569_2292340 or NZ_CP043808_1_244614_243925 | -
rxn01799_c0: deoxyuridine:orthophosphate 2-deoxy-D-ribosyltransferase | Phosphate + Deoxyuridine <-> Uracil + deoxyribose-1-phosphate | cytosol | 2.4.2.2, 2.4.2.4 | NZ_CP043808_1_2293569_2292340 or NZ_CP043808_1_244614_243925 | -
rxn01366_c0: Uridine:phosphate alpha-D-ribosyltransferase | Phosphate + Uridine <-> Uracil + Ribose 1-phosphate | cytosol | 2.4.2.2, 2.4.2.3 | NZ_CP043808_1_2293569_2292340 | -
rxn01684_c0: purine-nucleoside:phosphate ribosyltransferase | Phosphate + Nebularine <-> Ribose 1-phosphate + Purine | cytosol | 2.4.2.1 | NZ_CP043808_1_244614_243925 | -
rxn11757_c0: 5-fluorouridine:phosphate alpha-D-ribosyltransferase | Ribose 1-phosphate + 5-FU <-> Phosphate + 5-Fluorouridine | cytosol | 2.4.2.2, 2.4.2.3 | NZ_CP043808_1_2293569_2292340 | -
rxn41476_c0: D-ribose-1-phosphate 5-kinase (ADP) | ADP + Ribose 1-phosphate -> AMP + Ribose 1,5-bisphosphate | cytosol | 2.7.1.212 | - | -
rxn01646_c0: N-Ribosylnicotinamide:orthophosphate ribosyltransferase | Phosphate + N-Ribosylnicotinamide -> H+ + Nicotinamide + Ribose 1-phosphate | cytosol | 2.4.2.1 | NZ_CP043808_1_244614_243925 | -
rxn01647_c0: Nicotinate D-ribonucleoside:orthophosphate ribosyltransferase | Phosphate + Nicotinate D-ribonucleoside -> H+ + Ribose 1-phosphate + Niacin | cytosol | 2.4.2.1 | NZ_CP043808_1_244614_243925 | -
rxn01649_c0: Xanthosine:orthophosphate ribosyltransferase | Phosphate + Xanthosine -> Ribose 1-phosphate + XAN | cytosol | 2.4.2.1 | NZ_CP043808_1_244614_243925 | -
rxn02251_c0: D-Ribulose 1,5-bisphosphate oxygenase | O2 + D-Ribulose 1,5-bisphosphate -> 2 H+ + 3-Phosphoglycerate + 2-Phosphoglycolate | cytosol | 4.1.1.39 | - | -